Phenylalanine metabolism in an organism or community that the file does not name
Subsystem of Gvaginalis_draftGEM_v4 (V-Varga/Vaginomics__GEMs_MCMM), a genome-scale metabolic model of an organism or community that the file does not name. It holds 5 reactions and 8 genes.

1. acetaldehyde NAD oxidoreductase CoA acetylating (R00228), EC 1.2.1.10
   NAD + CoA + Acetaldehyde ⇌ NADH + Acetyl_CoA + H  (system)
   Genes: Gvaginalis_WP_048653137.1 or HMPREF9231_0240
   Note: Included by getKEGGModelForOrganism (without HMMs)

2. succinyl CoA acetyl CoA C acyltransferase (R00829), EC 2.3.1.16, 2.3.1.174
   Acetyl_CoA + Succinyl_CoA ⇌ CoA + 3 Oxoadipyl CoA  (system)
   Genes: Gvaginalis_WP_009994898.1
   Note: Included by getKEGGModelForOrganism (using HMMs)

3. L Phenylalanine 2 oxoglutarate aminotransferase (R00694), EC 2.6.1.1, 2.6.1.5, 2.6.1.57, 2.6.1.9
   2_Oxoglutarate + L_Phenylalanine ⇌ L_Glutamate + Phenylpyruvate  (system)
   Genes: Gvaginalis_WP_004138644.1 or Gvaginalis_WP_048653141.1 or HMPREF9231_0222 or HMPREF9231_1230
   Note: Included by getKEGGModelForOrganism (without HMMs)

4. 3 phenylpropanoate NADH oxygen oxidoreductase 2 3 hydroxylating (R06782), EC 1.14.12.19
   NADH + Oxygen + H + Phenylpropanoate ⇌ NAD + cis 3 Carboxy ethyl 3 5 cyclo hexadiene 1 2 diol  (system)
   Genes: Gvaginalis_WP_009993680.1
   Note: Included by getKEGGModelForOrganism (using HMMs)

5. trans cinnamate NADH oxygen oxidoreductase 2 3 hydroxylating (R06783), EC 1.14.12.19
   NADH + Oxygen + H + trans_Cinnamate ⇌ NAD + cis 3 3 Carboxyethenyl 3 5 cyclohexadiene 1 2 diol  (system)
   Genes: Gvaginalis_WP_009993680.1
   Note: Included by getKEGGModelForOrganism (using HMMs)